A KEGG organism pathway
Organism: Klebsiella variicola At-22 (Prokaryotes > Bacteria > Enterobacteria > Klebsiella)
The steps and any description are KEGG's general ones. This genome's genes are matched to them by orthology.

## Reaction sequence 1
1) L-Valine <=> 3-Methyl-2-oxobutanoic acid. L-Valine + 2-Oxoglutarate <=> 3-Methyl-2-oxobutanoic acid + L-Glutamate (R01214, EC 2.6.1.42). Catalysed by branched-chain amino acid aminotransferase: Kvar_4959.
2) 3-Methyl-2-oxobutanoic acid => 2-Dehydropantoate. 5,10-Methylenetetrahydrofolate + 3-Methyl-2-oxobutanoic acid + H2O <=> Tetrahydrofolate + 2-Dehydropantoate (R01226, EC 2.1.2.11). Catalysed by 3-methyl-2-oxobutanoate hydroxymethyltransferase: Kvar_4241.
3) 2-Dehydropantoate <=> (R)-Pantoate. (R)-Pantoate + NADP+ <=> 2-Dehydropantoate + NADPH + H+ (R02472, EC 1.1.1.169). Catalysed by 2-dehydropantoate 2-reductase: Kvar_2912, Kvar_4003.
4) New starting compound: L-Aspartate => beta-Alanine. L-Aspartate <=> beta-Alanine + CO2 (R00489, EC 4.1.1.11). Catalysed by aspartate 1-decarboxylase: Kvar_4243.
5) (R)-Pantoate + beta-Alanine => Pantothenate. ATP + (R)-Pantoate + beta-Alanine <=> AMP + Diphosphate + Pantothenate (R02473, EC 6.3.2.1). Catalysed by pantoate--beta-alanine ligase: Kvar_4242.

## Reaction sequence 2
1) Pantothenate => D-4'-Phosphopantothenate. ATP + Pantothenate <=> ADP + D-4'-Phosphopantothenate (R03018, EC 2.7.1.33). Catalysed by type I pantothenate kinase: Kvar_4885.
2) D-4'-Phosphopantothenate => (R)-4'-Phosphopantothenoyl-L-cysteine. CTP + D-4'-Phosphopantothenate + L-Cysteine <=> CMP + Diphosphate + (R)-4'-Phosphopantothenoyl-L-cysteine (R04231, EC 6.3.2.5). Catalysed by phosphopantothenoylcysteine decarboxylase / phosphopantothenate---cysteine ligase: Kvar_0121.
3) (R)-4'-Phosphopantothenoyl-L-cysteine => Pantetheine 4'-phosphate. (R)-4'-Phosphopantothenoyl-L-cysteine <=> Pantetheine 4'-phosphate + CO2 (R03269, EC 4.1.1.36). Catalysed by phosphopantothenoylcysteine decarboxylase / phosphopantothenate---cysteine ligase: Kvar_0121.
4) Pantetheine 4'-phosphate <=> Dephospho-CoA. ATP + Pantetheine 4'-phosphate <=> Diphosphate + Dephospho-CoA (R03035, EC 2.7.7.3). Catalysed by pantetheine-phosphate adenylyltransferase: Kvar_0126.
5) Dephospho-CoA => CoA. ATP + Dephospho-CoA <=> ADP + CoA (R00130, EC 2.7.1.24). Catalysed by dephospho-CoA kinase: Kvar_4276.

## Further reactions
* Pantetheine 4'-phosphate <=> Dephospho-CoA. Dephospho-CoA + H2O <=> Pantetheine 4'-phosphate + AMP (R03036, EC 3.6.1.9). Catalysed by nucleoside triphosphate diphosphatase: Kvar_0930.
* CoA + Apo-[acyl-carrier protein] => Acyl-carrier protein + Adenosine 3',5'-bisphosphate. CoA + Apo-[acyl-carrier protein] <=> Adenosine 3',5'-bisphosphate + Acyl-carrier protein (R01625, EC 2.7.8.7). Catalysed by holo-[acyl-carrier protein] synthase: Kvar_1175.
* Acyl-carrier protein => Pantetheine 4'-phosphate + Apo-[acyl-carrier protein]. Acyl-carrier protein + H2O <=> Pantetheine 4'-phosphate + Apo-[acyl-carrier protein] (R01623, EC 3.1.4.14). Catalysed by acyl carrier protein phosphodiesterase: Kvar_4026.
* Pyruvate => (S)-2-Acetolactate. (S)-2-Acetolactate + CO2 <=> 2 Pyruvate (R00226, EC 2.2.1.6). Catalysed by acetolactate synthase I/II/III large subunit: Kvar_0030, Kvar_0981, Kvar_2213, Kvar_4300, Kvar_4961; acetolactate synthase I/III small subunit: Kvar_0031, Kvar_4299; acetolactate synthase II small subunit: Kvar_4960.
* (S)-2-Acetolactate => (R)-2,3-Dihydroxy-3-methylbutanoate. (R)-2,3-Dihydroxy-3-methylbutanoate + NADP+ <=> (S)-2-Acetolactate + NADPH + H+ (R04439, EC 1.1.1.86). Catalysed by ketol-acid reductoisomerase: Kvar_4955.
* (R)-2,3-Dihydroxy-3-methylbutanoate => 3-Methyl-2-oxobutanoic acid. (R)-2,3-Dihydroxy-3-methylbutanoate <=> 3-Methyl-2-oxobutanoic acid + H2O (R04441, EC 4.2.1.9). Catalysed by dihydroxy-acid dehydratase: Kvar_4958.
* 3-Ureidopropionate => beta-Alanine. 3-Ureidopropionate + H2O <=> beta-Alanine + CO2 + Ammonia (R00905, EC 3.5.1.6). Catalysed by beta-ureidopropionase / N-carbamoyl-L-amino-acid hydrolase: Kvar_3805.
* Pantetheine => Pantetheine 4'-phosphate. ATP + Pantetheine <=> ADP + Pantetheine 4'-phosphate (R02971, EC 2.7.1.33). Catalysed by type I pantothenate kinase: Kvar_4885.
* N-((R)-Pantothenoyl)-L-cysteine => (R)-4'-Phosphopantothenoyl-L-cysteine. ATP + N-((R)-Pantothenoyl)-L-cysteine <=> ADP + (R)-4'-Phosphopantothenoyl-L-cysteine (R04391, EC 2.7.1.33). Catalysed by type I pantothenate kinase: Kvar_4885.

Name of this pathway: Pantothenate and CoA biosynthesis - Klebsiella variicola At-22
KEGG pathway kva00770
Class: Metabolism > Metabolism of cofactors and vitamins

## Modules complete in this genome
* Valine/isoleucine biosynthesis, pyruvate => valine / 2-oxobutanoate => isoleucine (M00019)
* Pantothenate biosynthesis, valine/L-aspartate => pantothenate (M00119)
* Coenzyme A biosynthesis, pantothenate => CoA (M00120)
